A KEGG organism pathway
Organism: Burkholderia pseudomallei A79A (Prokaryotes > Bacteria > Betaproteobacteria > Burkholderia)
The steps and any description are KEGG's general ones. This genome's genes are matched to them by orthology.

## Interactions and regulation (reference wiring, genes placed by orthology)
- Key: -> activation, -| inhibition, => induced expression, =| repressed expression, --- binding, -+- dissociation, ..> indirect effect, -/- lost interaction, ... state change.
- Sulfate/Thiosulfate is linked to the complex of cysA + cysW + cysT + sbp (relation type not given)
- Orthophosphate is linked to the complex of pstB + pstA + pstC + pstS (relation type not given)
- L-Lysine/L-Arginine/L-Ornithine is linked to the complex of X996_728 [argT]/X996_1782 [argT]/X996_4854 [argT] + X996_4221 [hisQ]/X996_1770 [hisQ]/X996_3171 [hisQ] + X996_4222 [hisM]/X996_1771 [hisM]/X996_3172 [hisM] + X996_4223 [hisP]/X996_1772 [hisP]/X996_3173 [hisP] (relation type not given)
- L-Glutamine is linked to the complex of X996_5160 [glnQ] + X996_5159 [glnP] + X996_5158 [glnH] (relation type not given)
- Orthophosphoric monoester is linked to the complex of phnC + phnE + phnD (relation type not given)
- L-Histidine is linked to the complex of X996_4223 [hisP]/X996_1772 [hisP]/X996_3173 [hisP] + X996_4221 [hisQ]/X996_1770 [hisQ]/X996_3171 [hisQ] + X996_4222 [hisM]/X996_1771 [hisM]/X996_3172 [hisM] + X996_3170 [hisJ] (relation type not given)
- Capsular polysaccharide is linked to the complex of X996_1352 [kpsM] + X996_1354 [kpsT] + X996_1351 [kpsE] (relation type not given)
- Lipopolysaccharide is linked to the complex of X996_1479 [wzt] + X996_1478 [wzm] (relation type not given)
- Taurine is linked to the complex of X996_3486 [tauB] + X996_3487 [tauC] + tauA (relation type not given)
- Alkanesulfonate is linked to the complex of X996_2577 [ssuB]/X996_2541 [ssuB]/X996_641 [ssuB] + X996_2578 [ssuC]/X996_2540 [ssuC]/X996_640 [ssuC] + X996_2959 [ssuA] group (X996_2959 [ssuA], X996_4164 [ssuA], X996_642 [ssuA], X996_2543 [ssuA]) (relation type not given)
- L-Glutamate/L-Aspartate is linked to the complex of X996_1234 [gltL] + X996_1232 [gltJ] + X996_1233 [gltK] + gltI (relation type not given)
- Lipo-oligosaccharide is linked to the complex of nodI + X996_2564 [nodJ] (relation type not given)
- Spermidine/Putrescine is linked to the complex of X996_558 [potB]/X996_5061 [potB] + X996_559 [potC]/X996_5060 [potC] + X996_560 [potD]/X996_5059 [potD] (relation type not given)
- Fe3+ is linked to the complex of X996_2936 [afuC]/X996_3885 [afuC] + X996_2935 [afuB]/X996_3886 [afuB] + X996_2934 [afuA]/X996_3887 [afuA] (relation type not given)
- Molybdate is linked to the complex of X996_5751 [modC] + modB + modA/X996_1434 [modA] (relation type not given)
- L-Cystine is linked to the complex of X996_1549 [tcyC] + X996_1550 [tcyB]/X996_2590 [tcyB] + X996_1551 [tcyA]/X996_2589 [tcyA] (relation type not given)
- Lipoprotein is linked to the complex of lolD + X996_1889 [lolC_E_F] (relation type not given)
- Putrescine is linked to the complex of X996_4636 [potI]/X996_2265 [potI] + X996_4634 [potG]/X996_2263 [potG] + X996_4633 [potF]/X996_2262 [potF] + X996_4635 [potH]/X996_2264 [potH] (relation type not given)
- 2-Aminoethylphosphonate is linked to the complex of phnV + phnT + phnS + phnU (relation type not given)
- Lipopolysaccharide is linked to the complex of X996_139 [lptB] + X996_3237 [lptG] + X996_3236 [lptF] (relation type not given)
- Maltose/Maltodextrin is linked to X996_3369 [malK] group (X996_3369 [malK], X996_5437 [malK], X996_1558 [msmX], X996_3962 [msmX], X996_4437 [msmX]) (relation type not given)
- Betaine/Choline/L-Proline is linked to the complex of proV + choW + choX/X996_3735 [proX] (relation type not given)
- Betaine/Choline/L-Proline is linked to the complex of X996_2452 [opuA] + X996_2451 [opuBD]/X996_2453 [opuBD] + X996_2450 [opuC] (relation type not given)
- Galactose oligosaccharide/Cyclomaltodextrin/Maltodextrin is linked to X996_3369 [malK] group (relation type not given)
- L-Valine/L-Leucine/L-Isoleucine is linked to the complex of livF group (livF, X996_693 [livF], X996_701 [livF], X996_632 [livF], X996_3274 [livF], X996_2723 [livF]) + X996_700 [livG] group (X996_700 [livG], X996_2724 [livG], X996_692 [livG], X996_631 [livG], X996_3757 [livG], X996_3275 [livG]) + X996_696 [livM] group (X996_696 [livM], X996_630 [livM], X996_3756 [livM], X996_3276 [livM]) + X996_695 [livH] group (X996_695 [livH], X996_699 [livH], X996_629 [livH], X996_3755 [livH], X996_3277 [livH], X996_2725 [livH]) + braC group (braC, X996_694 [livK], X996_698 [livK], X996_723 [livK], X996_628 [livK], X996_830 [livK], X996_4034 [livK], X996_3012 [livK], X996_1760 [livK], X996_2466 [livK], X996_3946 [livK]) (relation type not given)
- Melibiose/Raffinose/Isomaltotriose is linked to X996_1558 [msmX]/X996_3962 [msmX]/X996_4437 [msmX] (relation type not given)
- Mannitol/D-Sorbitol is linked to the complex of X996_3369 [malK] group + X996_3371 [smoG] + X996_3372 [smoF] + X996_3373 [smoE] (relation type not given)
- D-Methionine is linked to the complex of X996_1653 [metN]/X996_4801 [metN] + X996_1654 [metI]/X996_4800 [metI] + X996_211 [metQ] group (X996_211 [metQ], X996_1655 [metQ], X996_4803 [metQ], X996_4858 [metQ]) (relation type not given)
- Urea is linked to the complex of urtE + urtD + urtC + urtB + X996_1509 [urtA] (relation type not given)
- Sucrose/Maltose/alpha,alpha-Trehalose is linked to X996_1558 [msmX]/X996_3962 [msmX]/X996_4437 [msmX] (relation type not given)
- Oligopeptide is linked to the complex of X996_5371 [oppF] + X996_5370 [oppD] + X996_5369 [oppC] + X996_5368 [oppB] + X996_5367 [oppA] (relation type not given)
- Dipeptide/Heme/5-Aminolevulinate is linked to the complex of X996_457 [dppF] + X996_458 [dppD] + X996_459 [dppC] + X996_460 [dppB] + X996_302 [dppA]/X996_461 [dppA] (relation type not given)
- alpha,alpha-Trehalose/Maltose is linked to X996_3369 [malK]/X996_5437 [malK] (relation type not given)
- Glutathione is linked to the complex of nikE + gsiD + X996_4516 [gsiC] + X996_4517 [gsiB] (relation type not given)
- Cellobiose is linked to X996_1558 [msmX]/X996_3962 [msmX]/X996_4437 [msmX] (relation type not given)
- alpha-1,5-L-Arabinobiose/alpha-1,5-L-Arabinotriose/alpha-1,5-L-Arabinotetraose is linked to X996_1558 [msmX]/X996_3962 [msmX]/X996_4437 [msmX] (relation type not given)
- Chitobiose is linked to X996_1558 [msmX]/X996_3962 [msmX]/X996_4437 [msmX] (relation type not given)
- Phospholipid is linked to the complex of X996_970 [mlaF]/X996_276 [mlaF] + X996_971 [mlaE]/X996_277 [mlaE] + X996_974 [mlaC]/X996_5179 [mlaC] + X996_972 [mlaD]/X996_275 [mlaD] + X996_975 [mlaB] (relation type not given)
- Fe(III)hydroxamate is linked to the complex of X996_2496 [fhuD] + X996_2498 [fhuB] + X996_2499 [fhuC] (relation type not given)
- D-Glucose/D-Mannose is linked to the complex of X996_1558 [msmX]/X996_3962 [msmX]/X996_4437 [msmX] + X996_1557 [gtsC] + X996_1556 [gtsB] + X996_1555 [gtsA] (relation type not given)
- L-Arabinose is linked to the complex of X996_1188 [araG] + X996_1189 [araH] + X996_1187 [araF] (relation type not given)
- AI-2/D-Ribose/D-Xylose is linked to the complex of X996_4990 [rbsA] group (X996_4990 [rbsA], X996_2508 [rbsA], X996_2552 [rbsA], X996_4270 [rbsA]) + X996_2507 [rbsC] group (X996_2507 [rbsC], X996_2551 [rbsC], X996_4267 [rbsC], X996_4269 [rbsC], X996_4991 [rbsC]) + X996_2509 [rbsB] group (X996_2509 [rbsB], X996_2553 [rbsB], X996_4271 [rbsB], X996_4015 [rbsB], X996_4992 [rbsB]) (relation type not given)
- Xylitol is linked to the complex of X996_4869 [xltA] + X996_4868 [xltB] + X996_4867 [xltC] (relation type not given)
- sn-Glycerol 3-phosphate is linked to the complex of X996_957 [ugpC] + X996_956 [ugpE] + X996_955 [ugpA] + X996_954 [ugpB] (relation type not given)

## Genes
- sbp (X996_326): sulfate-binding protein [K02048]
- X996_2558: sulfate ABC transporter, sulfate-binding family protein [K23163]
- cysT (X996_2557): sulfate ABC transporter, permease protein CysT [K02046]
- cysW (X996_2556): sulfate ABC transporter, permease protein CysW [K02047]
- cysA (X996_2555): sulfate ABC transporter, ATP-binding family protein [K02045; EC 7.3.2.3]
- tauA (X996_3485): taurine ABC transporter, periplasmic binding protein [K15551]
- X996_3487: binding--dependent transport system inner membrane component family protein [K15552]
- X996_3486: ABC transporter family protein [K10831; EC 7.6.2.7]
- X996_2959: ABC transporter, substrate-binding , aliphatic sulfonates family protein [K15553]
- X996_4164: ABC transporter, substrate-binding , aliphatic sulfonates family protein [K15553]
- X996_642: bacterial extracellular solute-binding s, 3 family protein [K15553]
- X996_2543: NMT1-like family protein [K15553]
- X996_2578: binding--dependent transport system inner membrane component family protein [K15554]
- X996_2540: binding--dependent transport system inner membrane component family protein [K15554]
- X996_640: binding--dependent transport system inner membrane component family protein [K15554]
- X996_2577: ABC transporter family protein [K15555; EC 7.6.2.14]
- X996_2541: ABC transporter family protein [K15555; EC 7.6.2.14]
- X996_641: ABC transporter family protein [K15555; EC 7.6.2.14]
- modA (X996_5753): molybdate ABC transporter, periplasmic molybdate-binding protein [K02020]
- X996_1434: bacterial extracellular solute-binding family protein [K02020]
- modB (X996_5752): molybdate ABC transporter, permease protein [K02018]
- X996_5751: ABC transporter family protein [K02017; EC 7.3.2.5]
- X996_2934: bacterial extracellular solute-binding family protein [K02012]
- X996_3887: bacterial extracellular solute-binding family protein [K02012]
- X996_2935: binding--dependent transport system inner membrane component family protein [K02011]
- X996_3886: binding--dependent transport system inner membrane component family protein [K02011]
- X996_2936: ABC transporter family protein [K02010; EC 7.2.2.7]
- X996_3885: ABC transporter family protein [K02010; EC 7.2.2.7]
- X996_560: bacterial extracellular solute-binding family protein [K11069]
- X996_5059: bacterial extracellular solute-binding family protein [K11069]
- X996_559: binding--dependent transport system inner membrane component family protein [K11070]
- X996_5060: binding--dependent transport system inner membrane component family protein [K11070]
- X996_558: binding--dependent transport system inner membrane component family protein [K11071]
- X996_5061: binding--dependent transport system inner membrane component family protein [K11071]
- X996_4633: bacterial extracellular solute-binding family protein [K11073]
- X996_2262: bacterial extracellular solute-binding family protein [K11073]
- X996_4636: binding--dependent transport system inner membrane component family protein [K11074]
- X996_2265: binding--dependent transport system inner membrane component family protein [K11074]
- X996_4635: binding--dependent transport system inner membrane component family protein [K11075]
- X996_2264: binding--dependent transport system inner membrane component family protein [K11075]
- X996_4634: polyamine ABC transporter, ATP-binding family protein [K11076; EC 7.6.2.16]
- X996_2263: polyamine ABC transporter, ATP-binding family protein [K11076; EC 7.6.2.16]
- phnS (X996_4772): 2-aminoethylphosphonate ABC transporter, 2-aminoethylphosphonate binding protein [K11081]
- phnV (X996_4769): 2-aminoethylphosphonate ABC transport system, membrane component PhnV [K11082]
- phnU (X996_4770): 2-aminoethylphosphonate ABC transporter, permease protein [K11083]
- phnT (X996_4771): 2-aminoethylphosphonate ABC transport system, ATP-binding component PhnT [K11084]
- choX (X996_3640): choline ABC transporter, periplasmic binding family protein [K02002]
- X996_3735: substrate binding domain of ABC-type glycine betaine transport system family protein [K02002]
- choX (X996_3740): choline ABC transporter, periplasmic binding family protein [K02002]
- choX (X996_3745): choline ABC transporter, periplasmic binding family protein [K02002]
- choW (X996_3638): choline ABC transporter, permease protein [K02001]
- proV (X996_3637): glycine betaine/L-proline transport ATP binding subunit [K02000; EC 7.6.2.9]
- X996_2450: substrate binding domain of ABC-type glycine betaine transport system family protein [K05845]
- X996_2451: binding--dependent transport system inner membrane component family protein [K05846]
- X996_2453: binding--dependent transport system inner membrane component family protein [K05846]
- X996_2452: ABC transporter family protein [K05847; EC 7.6.2.9]
- X996_3369: ABC transporter family protein [K10111; EC 7.5.2.-]
- X996_5437: ABC transporter family protein [K10111; EC 7.5.2.-]
- X996_1558: ABC transporter family protein [K10112; EC 7.5.2.-]
- X996_3962: ABC transporter family protein [K10112; EC 7.5.2.-]
- X996_4437: ABC transporter family protein [K10112; EC 7.5.2.-]
- X996_3373: bacterial extracellular solute-binding family protein [K10227]
- X996_3372: binding--dependent transport system inner membrane component family protein [K10228]
- X996_3371: binding--dependent transport system inner membrane component family protein [K10229]
- X996_974: putative signal peptide protein [K07323]
- X996_5179: putative signal peptide protein [K07323]
- X996_972: mce related family protein [K02067]
- X996_275: mce related family protein [K02067]
- X996_971: hypothetical protein [K02066]
- X996_277: hypothetical protein [K02066]
- X996_975: STAS domain protein [K07122]
- X996_970: ABC transporter family protein [K02065]
- X996_276: ABC transporter family protein [K02065]
- X996_1555: putative sugar-binding periplasmic protein [K17315]
- X996_1556: binding--dependent transport system inner membrane component family protein [K17316]
- X996_1557: binding--dependent transport system inner membrane component family protein [K17317]
- X996_2509: periplasmic binding s and sugar binding domain of LacI family protein [K10439]
- X996_2553: periplasmic binding s and sugar binding domain of LacI family protein [K10439]
- X996_4271: ABC sugar (Ribose) transporter, periplasmic substrate-binding subunit [K10439]
- X996_4015: periplasmic binding s and sugar binding domain of LacI family protein [K10439]
- X996_4992: periplasmic binding s and sugar binding domain of LacI family protein [K10439]
- X996_2507: branched-chain amino acid transport system / permease component family protein [K10440]
- X996_2551: branched-chain amino acid transport system / permease component family protein [K10440]
- X996_4267: branched-chain amino acid transport system / permease component family protein [K10440]
- X996_4269: branched-chain amino acid transport system / permease component family protein [K10440]
- X996_4991: branched-chain amino acid transport system / permease component family protein [K10440]
- X996_4990: ABC transporter family protein [K10441; EC 7.5.2.7]
- X996_2508: ABC transporter family protein [K10441; EC 7.5.2.7]
- X996_2552: ABC transporter family protein [K10441; EC 7.5.2.7]
- X996_4270: ABC transporter family protein [K10441; EC 7.5.2.7]
- X996_1187: periplasmic binding s and sugar binding domain of LacI family protein [K10537]
- X996_1189: branched-chain amino acid transport system / permease component family protein [K10538]
- X996_1188: ABC transporter family protein [K10539; EC 7.5.2.12]
- X996_4867: periplasmic binding s and sugar binding domain of LacI family protein [K17205]
- X996_4868: branched-chain amino acid transport system / permease component family protein [K17206]
- X996_4869: ABC transporter family protein [K17207]
- X996_954: bacterial extracellular solute-binding family protein [K05813]
- X996_955: binding--dependent transport system inner membrane component family protein [K05814]
- X996_956: binding--dependent transport system inner membrane component family protein [K05815]
- X996_957: ABC transporter family protein [K05816; EC 7.6.2.10]
- pstS (X996_2845): phosphate ABC transporter, phosphate-binding protein PstS [K02040]
- pstC (X996_2844): phosphate ABC transporter, permease protein PstC [K02037]
- pstA (X996_2843): phosphate ABC transporter, permease protein PstA [K02038]
- pstB (X996_2842): phosphate ABC transporter, ATP-binding protein [K02036; EC 7.3.2.1]
- phnD (X996_1309): phosphonate ABC transporter, periplasmic phosphonate binding protein [K02044]
- phnE (X996_1310): phosphonate ABC transporter, permease protein PhnE [K02042]
- phnC (X996_1308): phosphonate ABC transporter, ATP-binding protein [K02041; EC 7.3.2.2]
- X996_728: bacterial extracellular solute-binding s, 3 family protein [K10013]
- X996_1782: lysine-arginine-ornithine-binding periplasmic family protein [K10013]
- X996_4854: lysine-arginine-ornithine-binding periplasmic family protein [K10013]
- X996_4222: amino ABC transporter, permease , 3-TM region, His/Glu/Gln/Arg/opine family domain protein [K10015]
- X996_1771: amino ABC transporter, permease , 3-TM region, His/Glu/Gln/Arg/opine family domain protein [K10015]
- X996_3172: amino ABC transporter, permease , 3-TM region, His/Glu/Gln/Arg/opine family domain protein [K10015]
- X996_4221: amino ABC transporter, permease , 3-TM region, His/Glu/Gln/Arg/opine family domain protein [K10016]
- X996_1770: amino ABC transporter, permease , 3-TM region, His/Glu/Gln/Arg/opine family domain protein [K10016]
- X996_3171: amino ABC transporter, permease , 3-TM region, His/Glu/Gln/Arg/opine family domain protein [K10016]
- X996_4223: ABC transporter family protein [K10017; EC 7.4.2.1]
- X996_1772: ABC transporter family protein [K10017; EC 7.4.2.1]
- X996_3173: ABC transporter family protein [K10017; EC 7.4.2.1]
- X996_3170: lysine-arginine-ornithine-binding periplasmic family protein [K10014]
- X996_5158: bacterial extracellular solute-binding s, 3 family protein [K10036]
- X996_5159: amino ABC transporter, permease , 3-TM region, His/Glu/Gln/Arg/opine family domain protein [K10037]
- X996_5160: ABC transporter family protein [K10038; EC 7.4.2.1]
- gltI (X996_1231): glutamate/aspartate periplasmic-binding protein [K10001]
- X996_1233: amino ABC transporter, permease , 3-TM region, His/Glu/Gln/Arg/opine family domain protein [K10002]
- X996_1232: amino ABC transporter, permease , 3-TM region, His/Glu/Gln/Arg/opine family domain protein [K10003]
- X996_1234: ABC transporter family protein [K10004; EC 7.4.2.1]
- X996_1551: bacterial extracellular solute-binding s, 3 family protein [K02424]
- X996_2589: bacterial extracellular solute-binding s, 3 family protein [K02424]
- X996_1550: amino ABC transporter, permease , 3-TM region, His/Glu/Gln/Arg/opine family domain protein [K10009]
- X996_2590: amino ABC transporter, permease , 3-TM region, His/Glu/Gln/Arg/opine family domain protein [K10009]
- X996_1549: ABC transporter family protein [K10010; EC 7.4.2.1]
- X996_694: branched-chain amino acid ABC transporter, periplasmic branched-chain amino acid-binding protein [K01999]
- X996_698: receptor ligand binding region family protein [K01999]
- X996_723: receptor ligand binding region family protein [K01999]
- X996_628: periplasmic binding domain protein [K01999]
- X996_830: receptor ligand binding region family protein [K01999]
- X996_4034: receptor ligand binding region family protein [K01999]
- X996_3012: periplasmic binding domain protein [K01999]
- X996_1760: receptor ligand binding region family protein [K01999]
- braC (X996_3754): leucine-, isoleucine-, valine-, threonine-, and alanine-binding protein [K01999]
- X996_2466: receptor ligand binding region family protein [K01999]
- X996_3946: receptor ligand binding region family protein [K01999]
- X996_695: branched-chain amino acid transport system / permease component family protein [K01997]
- X996_699: branched-chain amino acid transport system / permease component family protein [K01997]
- X996_629: branched-chain amino acid transport system / permease component family protein [K01997]
- X996_3755: branched-chain amino acid transport system / permease component family protein [K01997]
- X996_3277: branched-chain amino acid transport system / permease component family protein [K01997]
- X996_2725: branched-chain amino acid transport system / permease component family protein [K01997]
- X996_700: branched-chain amino acid transport system / permease component family protein [K01995]
- X996_2724: branched-chain amino acid transport system / permease component family protein [K01995]
- X996_696: branched-chain amino acid transport system / permease component family protein [K01998]
- X996_630: branched-chain amino acid transport system / permease component family protein [K01998]
- X996_3756: branched-chain amino acid transport system / permease component family protein [K01998]
- X996_3276: branched-chain amino acid transport system / permease component family protein [K01998]
- X996_692: ABC transporter family protein [K01995]
- X996_631: ABC transporter family protein [K01995]
- X996_3757: ABC transporter family protein [K01995]
- X996_3275: ABC transporter family protein [K01995]
- X996_693: ABC transporter family protein [K01996]
- X996_701: ABC transporter family protein [K01996]
- X996_632: ABC transporter family protein [K01996]
- livF (X996_3758): high-affinity branched-chain amino acid transport ATP-binding protein LivF [K01996]
- X996_3274: ABC transporter family protein [K01996]
- X996_2723: ABC transporter family protein [K01996]
- X996_211: lipo, YaeC family protein [K02073]
- X996_1655: lipo, YaeC family protein [K02073]
- X996_4803: NLPA lipofamily protein [K02073]
- X996_4858: lipo, YaeC family protein [K02073]
- X996_1654: binding--dependent transport system inner membrane component family protein [K02072]
- X996_4800: binding--dependent transport system inner membrane component family protein [K02072]
- X996_1653: ABC transporter family protein [K02071]
- X996_4801: ABC transporter family protein [K02071]
- X996_1509: periplasmic binding domain protein [K11959]
- urtB (X996_1508): urea ABC transporter, permease protein UrtB [K11960]
- urtC (X996_1507): urea ABC transporter, permease protein UrtC [K11961]
- urtD (X996_1506): urea ABC transporter, ATP-binding protein UrtD [K11962]
- urtE (X996_1505): urea ABC transporter, ATP-binding protein UrtE [K11963]
- X996_5367: bacterial extracellular solute-binding s, 5 Middle family protein [K15580]
- X996_5368: binding--dependent transport system inner membrane component family protein [K15581]
- X996_5369: binding--dependent transport system inner membrane component family protein [K15582]
- X996_5370: hypothetical protein [K15583]
- X996_5371: hypothetical protein [K10823]
- X996_302: bacterial extracellular solute-binding s, 5 Middle family protein [K12368]
- X996_461: bacterial extracellular solute-binding s, 5 Middle family protein [K12368]
- X996_460: binding--dependent transport system inner membrane component family protein [K12369]
- X996_459: binding--dependent transport system inner membrane component family protein [K12370]
- X996_458: hypothetical protein [K12371]
- X996_457: hypothetical protein [K12372]
- X996_4517: bacterial extracellular solute-binding s, 5 Middle family protein [K13889]
- X996_4516: binding--dependent transport system inner membrane component family protein [K13890]
- gsiD (X996_4515): glutathione transport system permease protein gsiD [K13891]
- nikE (X996_4518): nickel import ATP-binding protein NikE [K13892]
- X996_1963: bacterial extracellular solute-binding s, 5 Middle family protein [K13893]
- X996_1964: binding--dependent transport system inner membrane component family protein [K13894]
- X996_1965: binding--dependent transport system inner membrane component family protein [K13895]
- nikE (X996_1966): nickel import ATP-binding protein NikE [K13896]
- X996_2496: periplasmic binding family protein [K23227]
- X996_2498: fecCD transport family protein [K23228]
- X996_2499: putative siderophore transport system ATP-binding protein YusV [K10829; EC 7.2.2.16]
- X996_1351: chain length determinant family protein [K10107]
- X996_1352: ABC-2 type transporter family protein [K09688]
- X996_1354: ABC transporter family protein [K09689; EC 7.6.2.12]
- X996_1478: ABC-2 type transporter family protein [K09690]
- X996_1479: ABC transporter family protein [K09691; EC 7.5.2.14]
- X996_2564: ABC-2 type transporter, NodJ family protein [K09694]
- nodI (X996_2563): nodulation ABC transporter NodI [K09695]
- X996_1889: liporeleasing system, transmembrane , LolC/E family protein [K09808]
- lolD (X996_1890): liporeleasing system, ATP-binding protein [K09810; EC 7.6.2.-]
- X996_3236: putative permease YjgP/YjgQ family protein [K07091]
- X996_3237: putative permease YjgP/YjgQ family protein [K11720]
- X996_139: ABC transporter family protein [K06861; EC 7.5.2.5]
- X996_2312: ABC-2 transporter family protein [K19341]
- X996_2313: ABC transporter family protein [K19340]
- msbA (X996_3080): lipid A export permease/ATP-binding protein MsbA [K11085; EC 7.5.2.6]
- X996_1032: ABC transporter family protein [K13409]
- X996_4492: ABC transporter family protein [K13409]
- X996_45: ABC transporter family protein [K24821]
- X996_2372: ABC transporter family protein [K12541]
- X996_3804: ABC transporter family protein [K05685; EC 7.6.2.-]
- X996_2494: cyclic peptide transporter family protein [K06160]
- X996_965: ABC transporter family protein [K02471]

This pathway is ABC transporters - Burkholderia pseudomallei A79A.
KEGG pathway bpso02010
Class: Environmental Information Processing > Membrane transport

The ATP-binding cassette (ABC) transporters form one of the largest known protein families, and are widespread in bacteria, archaea, and eukaryotes. They couple ATP hydrolysis to active transport of a wide variety of substrates such as ions, sugars, lipids, sterols, peptides, proteins, and drugs. The structure of a prokaryotic ABC transporter usually consists of three components; typically two integral membrane proteins each having six transmembrane segments, two peripheral proteins that bind and hydrolyze ATP, and a periplasmic (or lipoprotein) substrate-binding protein. Many of the genes for the three components form operons as in fact observed in many bacterial and archaeal genomes. On the other hand, in a typical eukaryotic ABC transporter, the membrane spanning protein and the ATP-binding protein are fused, forming a multi-domain protein with the membrane-spanning domain (MSD) and the nucleotide-binding domain (NBD).
